4-amino-2-methyl-5-diphosphomethylpyrimidine biosynthesis in Stanieria cyanosphaera
Subsystem of Stanieria-Cyanosphaera (paromita98/RECONSTRUCTION-OF-GENOME-SCALE-METABOLIC-MODEL), a genome-scale metabolic model of Stanieria cyanosphaera. It holds 3 reactions and 1 gene.

1. 4-amino-2-methyl-5-phosphomethylpyrimidine synthetase, EC 4.1.99.17
   H2O + NAD + AIR -> 4 H+ + NADH + 2 Formate + 4-Amino-5-phosphomethyl-2-methylpyrimidine  (cytosol)
   Genes: NC_019748_1_4775584_4774241

2. ATP:4-amino-2-methyl-5-phosphomethylpyrimidine phosphotransferase, EC 2.7.4.7
   H+ + ATP + 4-Amino-5-phosphomethyl-2-methylpyrimidine <-> ADP + 4-Amino-2-methyl-5-diphosphomethylpyrimidine  (cytosol)

3. thiC (gene name), EC 4.1.99.17
   S-Adenosyl-L-methionine + AIR -> 2 H+ + Formate + L-Methionine + CO + 4-Amino-5-phosphomethyl-2-methylpyrimidine + 5'-Deoxyadenosine  (cytosol)
   Genes: NC_019748_1_4775584_4774241